A KEGG organism pathway
Organism: Candidatus Saccharibacteria bacterium GW2011_GWC2_44_17 (Prokaryotes > Bacteria > Bacteria incertae sedis > unclassified Saccharibacteria)
Genes are placed on KEGG's reference pathway by orthology. The organism may not use every step.
Only part of this genome's gene assignments is listed here.

Reaction sequence 1:
1) UMP <=> UDP. ATP + UMP <=> ADP + UDP (R00158, EC 2.7.4.22). Catalysed by uridylate kinase: pyrH (UW38_C0001G0026).
2) UDP <=> UTP. ATP + UDP <=> ADP + UTP (R00156, EC 2.7.4.6). Catalysed by nucleoside-diphosphate kinase: ndk2 (UW38_C0001G0892).
3) UTP => CTP. ATP + UTP + Ammonia <=> ADP + Orthophosphate + CTP (R00571, EC 6.3.4.2). Catalysed by CTP synthase: pyrG (UW38_C0001G0821). Alternatively: ATP + UTP + L-Glutamine + H2O <=> ADP + Orthophosphate + CTP + L-Glutamate (R00573, EC 6.3.4.2). Catalysed by CTP synthase: pyrG.
4) CTP <=> CDP. ATP + CDP <=> ADP + CTP (R00570, EC 2.7.4.6). Catalysed by nucleoside-diphosphate kinase: ndk2.

Reaction sequence 2:
1) ADP => dADP. dADP + Thioredoxin disulfide + H2O <=> Thioredoxin + ADP (R02017, EC 1.17.4.1). Catalysed by ribonucleoside-diphosphate reductase alpha chain: nrdA (UW38_C0001G0813); ribonucleoside-diphosphate reductase beta chain: nrdB (UW38_C0001G0816).
2) dADP => dATP. ATP + dADP <=> ADP + dATP (R01137, EC 2.7.4.6). Catalysed by nucleoside-diphosphate kinase: ndk2.
3) New starting compound: GDP => dGDP. dGDP + Thioredoxin disulfide + H2O <=> GDP + Thioredoxin (R02019, EC 1.17.4.1). Catalysed by ribonucleoside-diphosphate reductase alpha chain: nrdA; ribonucleoside-diphosphate reductase beta chain: nrdB.
4) dGDP => dGTP. ATP + dGDP <=> ADP + dGTP (R01857, EC 2.7.4.6). Catalysed by nucleoside-diphosphate kinase: ndk2.
5) New starting compound: CDP => dCDP. dCDP + Thioredoxin disulfide + H2O <=> Thioredoxin + CDP (R02024, EC 1.17.4.1). Catalysed by ribonucleoside-diphosphate reductase alpha chain: nrdA; ribonucleoside-diphosphate reductase beta chain: nrdB.
6) dCDP <=> dCTP. ATP + dCDP <=> ADP + dCTP (R02326, EC 2.7.4.6). Catalysed by nucleoside-diphosphate kinase: ndk2.
7) New starting compound: UDP => dUDP. dUDP + Thioredoxin disulfide + H2O <=> Thioredoxin + UDP (R02018, EC 1.17.4.1). Catalysed by ribonucleoside-diphosphate reductase alpha chain: nrdA; ribonucleoside-diphosphate reductase beta chain: nrdB.
8) dUDP <=> dUTP. ATP + dUDP <=> ADP + dUTP (R02331, EC 2.7.4.6). Catalysed by nucleoside-diphosphate kinase: ndk2.

Further reactions:
- dTDP <=> dTTP. ATP + dTDP <=> ADP + dTTP (R02093, EC 2.7.4.6). Catalysed by nucleoside-diphosphate kinase: ndk2.
- 2'-Deoxy-5-hydroxymethylcytidine-5'-diphosphate => 2'-Deoxy-5-hydroxymethylcytidine-5'-triphosphate. 2'-Deoxy-5-hydroxymethylcytidine-5'-diphosphate + ATP <=> 2'-Deoxy-5-hydroxymethylcytidine-5'-triphosphate + ADP (R00139, EC 2.7.4.6). Catalysed by nucleoside-diphosphate kinase: ndk2.

This pathway is Pyrimidine metabolism - Candidatus Saccharibacteria bacterium GW2011_GWC2_44_17.
KEGG pathway sbag00240
Class: Metabolism > Nucleotide metabolism

Modules complete in this genome:
- Pyrimidine ribonucleotide biosynthesis, UMP => UDP/UTP,CDP/CTP (M00052)
- Deoxyribonucleotide biosynthesis, ADP/GDP/CDP/UDP => dATP/dGTP/dCTP/dUTP (M00053)
